Pathway: beta-Lactam resistance - Acidovorax carolinensis NA3
KEGG pathway acin01501
Organism: Acidovorax carolinensis NA3 (Prokaryotes > Bacteria > Betaproteobacteria > Acidovorax)
Genes are placed on KEGG's reference pathway by orthology. The organism may not use every step.
Class: Human Diseases > Drug resistance: antimicrobial

[Interactions and regulation (reference wiring, genes placed by orthology)]
* beta-Lactam antibiotics inhibits CBP34_16200 [mrcA], CBP34_01190 [mrdA] and the complex of CBP34_05855 [acrA]/CBP34_04515 [acrA] + CBP34_09690 [tolC] group (CBP34_09690 [tolC], CBP34_09365 [tolC], CBP34_11735 [oprM], CBP34_17970 [oprM], CBP34_05845 [oprM], CBP34_04525 [oprM]).
* beta-Lactam antibiotics indirectly activates CBP34_01015 [ampG].
* CBP34_01015 [ampG] indirectly activates CBP34_14325 [nagZ].

[Genes]
* CBP34_01015: AmpG family muropeptide MFS transporter [K08218]
* CBP34_14325: beta-N-acetylhexosaminidase [K01207; EC 3.2.1.52]
* CBP34_05855: efflux transporter periplasmic adaptor subunit [K03585]
* CBP34_04515: efflux transporter periplasmic adaptor subunit [K03585]
* CBP34_11735: copper resistance protein [K18139]
* CBP34_17970: RND transporter [K18139]
* CBP34_05845: transporter [K18139]
* CBP34_04525: multidrug transporter [K18139]
* CBP34_09690: channel protein TolC [K12340]
* CBP34_09365: transporter [K12340]
* CBP34_16200: penicillin-binding protein [K05366; EC 2.4.99.28, 3.4.16.4]
* CBP34_01190: penicillin-binding protein 2 [K05515; EC 3.4.16.4]
